A KEGG organism pathway
Organism: Polaribacter sp. MED152 (Prokaryotes > Bacteria > Bacteroidota > Polaribacter)
The steps and any description are KEGG's general ones. This genome's genes are matched to them by orthology.

Reaction sequence 1 (genes listed for only part of it):
(1) Sulfate <=> Adenylyl sulfate. ATP + Sulfate <=> Diphosphate + Adenylyl sulfate (R00529, EC 2.7.7.4). Catalysed by sulfate adenylyltransferase subunit 1: cysN (MED152_06165); sulfate adenylyltransferase subunit 2: cysD (MED152_06170).
(2) Adenylyl sulfate => 3'-Phosphoadenylyl sulfate. Reaction R00509. No gene is listed for this step.
(3) 3'-Phosphoadenylyl sulfate => Sulfite. Thioredoxin + 3'-Phosphoadenylyl sulfate <=> Thioredoxin disulfide + Sulfite + Adenosine 3',5'-bisphosphate (R02021, EC 1.8.4.8). Catalysed by phosphoadenosine phosphosulfate reductase: cysH (MED152_06175).
(4) Sulfite <=> Hydrogen sulfide. Hydrogen sulfide + 6 Oxidized ferredoxin + 3 H2O <=> Sulfite + 6 Reduced ferredoxin + 6 H+ (R00859, EC 1.8.7.1). Catalysed by sulfite reductase (ferredoxin): MED152_06160.

Further reactions:
L-Serine => O-Acetyl-L-serine. L-Serine + Acetyl-CoA <=> O-Acetyl-L-serine + CoA (R00586, EC 2.3.1.30). Catalysed by serine O-acetyltransferase: cysE (MED152_06135).
3'-Phosphoadenylyl sulfate => Adenylyl sulfate. 3'-Phosphoadenylyl sulfate + H2O <=> Adenylyl sulfate + Orthophosphate (R00508, EC 3.1.3.7). Catalysed by bifunctional oligoribonuclease and PAP phosphatase NrnA: MED152_01365.
O-Succinyl-L-homoserine + Hydrogen sulfide => Succinate + L-Homocysteine. O-Succinyl-L-homoserine + Hydrogen sulfide <=> L-Homocysteine + Succinate (R01288, EC 2.5.1.-). Catalysed by O-succinylhomoserine sulfhydrylase: MED152_06200.

This pathway is Sulfur metabolism - Polaribacter sp. MED152.
KEGG pathway pom00920
Class: Metabolism > Energy metabolism
